Pathway: Glycerophospholipid metabolism - Streptococcus parasanguinis FW213
KEGG pathway scf00564
Organism: Streptococcus parasanguinis FW213 (Prokaryotes > Bacteria > Bacilli > Streptococcus)
Derived from the reference map by orthology, which does not show that the pathway is active here.
Class: Metabolism > Lipid metabolism

## Reactions
* Phosphatidate => CDP-diacylglycerol. CTP + Phosphatidate <=> Diphosphate + CDP-diacylglycerol (R01799, EC 2.7.7.41). Catalysed by phosphatidate cytidylyltransferase: cdsA (Spaf_0392).
* 1,2-Diacyl-sn-glycerol => Phosphatidate. ATP + 1,2-Diacyl-sn-glycerol <=> ADP + Phosphatidate (R02240, EC 2.7.1.107). Catalysed by diacylglycerol kinase (ATP): Spaf_0855.
* sn-Glycero-3-phosphocholine => sn-Glycerol 3-phosphate + Choline. sn-Glycero-3-phosphocholine + H2O <=> Choline + sn-Glycerol 3-phosphate (R01030, EC 3.1.4.46). Catalysed by glycerophosphoryl diester phosphodiesterase: glpQ (Spaf_1383).
* sn-Glycerol 3-phosphate <=> Glycerone phosphate. sn-Glycerol 3-phosphate + NAD+ <=> Glycerone phosphate + NADH + H+ (R00842, EC 1.1.1.94). Catalysed by glycerol-3-phosphate dehydrogenase (NAD(P)+): gpsA (Spaf_1952).
* 1-Acyl-sn-glycerol 3-phosphate => Phosphatidate. Phosphatidate + CoA <=> 1-Acyl-sn-glycerol 3-phosphate + Acyl-CoA (R02241, EC 2.3.1.51). Catalysed by 1-acyl-sn-glycerol-3-phosphate acyltransferase: plsC (Spaf_0703).
* sn-Glycerol 3-phosphate <=> Glycerone phosphate. sn-Glycerol 3-phosphate + NADP+ <=> Glycerone phosphate + NADPH + H+ (R00844, EC 1.1.1.94). Catalysed by glycerol-3-phosphate dehydrogenase (NAD(P)+): gpsA.
* sn-Glycerol 3-phosphate => 1-Acyl-sn-glycerol 3-phosphate. Acyl phosphate + sn-Glycerol 3-phosphate <=> 1-Acyl-sn-glycerol 3-phosphate + Orthophosphate (R12241, EC 2.3.1.275). Catalysed by acyl phosphate:glycerol-3-phosphate acyltransferase: Spaf_0967.
* sn-Glycero-3-phosphoethanolamine => Ethanolamine + sn-Glycerol 3-phosphate. sn-Glycero-3-phosphoethanolamine + H2O <=> Ethanolamine + sn-Glycerol 3-phosphate (R01470, EC 3.1.4.46). Catalysed by glycerophosphoryl diester phosphodiesterase: glpQ.
* CDP-diacylglycerol => Phosphatidylglycerophosphate. CDP-diacylglycerol + sn-Glycerol 3-phosphate <=> CMP + Phosphatidylglycerophosphate (R01801, EC 2.7.8.5). Catalysed by CDP-diacylglycerol---glycerol-3-phosphate 3-phosphatidyltransferase: pgsA2 (Spaf_2095).
* Phosphatidylglycerol => Cardiolipin. 2 Phosphatidylglycerol <=> Cardiolipin + Glycerol (R07390, EC 2.7.8.-). Catalysed by cardiolipin synthase A/B: Spaf_1082, Spaf_2022.
